One subsystem of SRR9275484.asm1 (Gibbons-Lab/2021_microbiome_course_data), a genome-scale metabolic model of an organism or community that the file does not name: 32 reactions and 11 genes.
The model file names no subsystems; reactions are grouped by the subsystem or pathway that their identifiers have in BiGG, VMH, KEGG or MetaCyc, so a group may be only a fragment of its pathway.

1. Linoleoyl-CoA hydrolase (18:2(9Z,12Z)), EC 3.1.2.2
   H2O + Linoleic coenzyme A → CoA + H+ + Linoleic acid (all cis C18:2) n-6  (cytosol)

2. Fatty acid  CoA ligase  tetradecenoate, EC 6.2.1.3
   ATP + CoA + Tetradecenoate (n-C14:1) → AMP + Diphosphate + Tetradecenoyl-CoA (n-C14:1CoA)  (cytosol)
   Genes: k141_107_71 or k141_122_104 or k141_18_7 or k141_87_26 or k141_88_44

3. Fatty acid  CoA ligase  hexanoate
   ATP + CoA + Hexanoate (n-C6:0) → AMP + Hexanoyl-CoA (n-C6:0CoA) + Diphosphate  (cytosol)
   Genes: k141_122_104

4. Fatty acid  CoA ligase  heptanoate transport via vectoral Co A coupling
   ATP [cytosol] + CoA [cytosol] + H+ [periplasm] + Heptanoate [periplasm] → AMP [cytosol] + H+ [cytosol] + Heptanoyl-COA [cytosol] + Diphosphate [cytosol]
   Genes: k141_114_7 or k141_122_104

5. Acyl CoA dehydrogenase  heptanoyl CoA
   FAD + Heptanoyl-COA + 2 H+ ⇌ FADH2 + Hep 2 enoyl CoA  (cytosol)

6. Fatty acid CoA thioesterase  heptanoate
   H2O + Heptanoyl-COA → CoA + H+ + Heptanoate  (cytosol)

7. Acyl-CoA synthetase (7:0)
   ATP + CoA + Heptanoate → AMP + Heptanoyl-COA + Diphosphate  (cytosol)
   Genes: k141_122_104 or k141_88_44

8. Fatty acid  CoA ligase  Phenyl pentanoate transport via vectoral Co A coupling
   ATP [cytosol] + CoA [cytosol] + H+ [periplasm] + 5 phenylvaleric acid [periplasm] → AMP [cytosol] + H+ [cytosol] + Diphosphate [cytosol] + Phenyl Pentanoyl CoA Phe C50CoA [cytosol]
   Genes: k141_114_7 or k141_122_104

9. Acyl CoA dehydrogenase  Phenylpentanoyl CoA
   FAD + Phenyl Pentanoyl CoA Phe C50CoA + 2 H+ ⇌ FADH2 + Phenyl pent 2 enoyl CoA  (cytosol)

10. Fatty acid  CoA ligase  Phenyl hexanoate transport via vectoral Co A coupling
   ATP [cytosol] + CoA [cytosol] + H+ [periplasm] + 6 Phenylhexanoic acid [periplasm] → AMP [cytosol] + H+ [cytosol] + Phenyl Hexanoyl CoA Phe C160CoA [cytosol] + Diphosphate [cytosol]
   Genes: k141_114_7 or k141_122_104

11. Acyl CoA dehydrogenase  Phenylhexanoyl CoA
   FAD + Phenyl Hexanoyl CoA Phe C160CoA + 2 H+ ⇌ FADH2 + Phenyl hexa 2 enoyl CoA  (cytosol)

12. Fatty acid  CoA ligase  Phenyl heptanoate transport via vectoral Co A coupling
   ATP [cytosol] + CoA [cytosol] + H+ [periplasm] + 7 Phenylheptanoic acid [periplasm] → AMP [cytosol] + H+ [cytosol] + Phenyl Heptanoyl CoA Phe C70CoA [cytosol] + Diphosphate [cytosol]
   Genes: k141_114_7 or k141_122_104

13. Acyl CoA dehydrogenase  Phenylheptanoyl CoA
   FAD + Phenyl Heptanoyl CoA Phe C70CoA + 2 H+ ⇌ FADH2 + Phenyl hepta 2 enoyl CoA  (cytosol)

14. Fatty acid  CoA ligase  Phenyl octanoate transport via vectoral Co A coupling
   ATP [cytosol] + CoA [cytosol] + H+ [periplasm] + 8 Phenyloctanoic acid [periplasm] → AMP [cytosol] + H+ [cytosol] + Phenyl Octanoyl CoA Phe C80CoA [cytosol] + Diphosphate [cytosol]
   Genes: k141_114_7 or k141_122_104

15. Acyl CoA dehydrogenase  Phenyloctanoyl CoA
   FAD + Phenyl Octanoyl CoA Phe C80CoA + 2 H+ ⇌ FADH2 + Phenyl octa 2 enoyl CoA  (cytosol)

16. Palmitoyl Coenzyme A Hydrolase
   H2O + Vaccenyl coenzyme A → CoA + H+ + Vaccenic acid  (cytosol)

17. Malonyl-CoA Decarboxylase cytoplasmic, EC 4.1.1.9
   H+ + Malonyl CoA → Acetyl-CoA + CO2  (cytosol)
   Genes: k141_110_13 and k141_52_2 and k141_83_30

18. Fatty acid synthase  n C80   lumped reaction, EC 2.3.1.85
   Acetyl-CoA + 8 H+ + 3 Malonyl CoA + 6 NADPH → 3 CO2 + 4 CoA + 2 H2O + 6 NADP+ + Octanoate (n-C8:0)  (cytosol)
   Genes: k141_15_70

19. Fatty acid synthase  n C100, EC 2.3.1.85
   3 H+ + Malonyl CoA + 2 NADPH + Octanoate (n-C8:0) → CO2 + CoA + Decanoate (n-C10:0) + H2O + 2 NADP+  (cytosol)
   Genes: k141_15_70

20. Fatty acid synthase  n C120, EC 2.3.1.85
   Decanoate (n-C10:0) + 3 H+ + Malonyl CoA + 2 NADPH → CO2 + CoA + Dodecanoate (n-C12:0) + H2O + 2 NADP+  (cytosol)
   Genes: k141_15_70

21. Fatty acid synthase  n C140, EC 2.3.1.85
   Dodecanoate (n-C12:0) + 3 H+ + Malonyl CoA + 2 NADPH → CO2 + CoA + H2O + 2 NADP+ + Tetradecanoate (n-C14:0)  (cytosol)
   Genes: k141_15_70 or k141_31_84

22. Fatty acid synthase  n C160, EC 2.3.1.85
   3 H+ + Malonyl CoA + 2 NADPH + Tetradecanoate (n-C14:0) → CO2 + CoA + H2O + Hexadecanoate (n-C16:0) + 2 NADP+  (cytosol)
   Genes: k141_15_70

23. Fatty acid synthase  n C180, EC 2.3.1.85
   3 H+ + Hexadecanoate (n-C16:0) + Malonyl CoA + 2 NADPH → CO2 + CoA + H2O + 2 NADP+ + Octadecanoate (n-C18:0)  (cytosol)
   Genes: k141_15_70

24. Fatty acid synthase  n C181
   4 H+ + Hexadecanoate (n-C16:0) + Malonyl CoA + 3 NADPH + O2 → CO2 + CoA + 3 H2O + 3 NADP+ + Octadecenoate (n-C18:1)  (cytosol)
   Genes: k141_15_70

25. Fatty acid synthase  n C161
   4 H+ + Malonyl CoA + 3 NADPH + O2 + Tetradecanoate (n-C14:0) → CO2 + CoA + 3 H2O + Hexadecenoate (n-C16:1) + 3 NADP+  (cytosol)
   Genes: k141_15_70

26. Long-Chain-Fatty-Acid Coenzyme A Ligase
   ATP + CoA + Dodecanoate (n-C12:0) → AMP + Dodecanoyl-CoA (n-C12:0CoA) + Diphosphate  (cytosol)
   Genes: k141_107_71 or k141_122_104 or k141_18_7 or k141_88_44

27. PLIPA1E160, EC 3.1.1.32
   H2O + Phosphatidylethanolamine (dihexadecanoyl, n-C16:0) → 2-Acyl-sn-glycero-3-phosphoethanolamine (n-C16:0) + H+ + Hexadecanoate (n-C16:0)  (cytosol)

28. PLIPA1E180, EC 3.1.1.32
   H2O + Phosphatidylethanolamine (dioctadecanoyl, n-C18:0) → 2-Acyl-sn-glycero-3-phosphoethanolamine (n-C18:0) + H+ + Octadecanoate (n-C18:0)  (cytosol)

29. Fatty acid CoA thioesterase  pentanoate
   H2O + Pentanoyl-CoA → CoA + H+ + Pentanoate  (cytosol)

30. Fatty acid  CoA ligase  pentanoate
   ATP + CoA + Pentanoate → AMP + Diphosphate + Pentanoyl-CoA  (cytosol)
   Genes: k141_122_104

31. Fatty acid CoA thioesterase  nonanoate
   H2O + Nonanoyl CoA → CoA + H+ + Nonanoate  (cytosol)

32. Fatty acid  CoA ligase  nonanoic acid
   ATP + CoA + Nonanoate → AMP + Nonanoyl CoA + Diphosphate  (cytosol)
   Genes: k141_122_104

Subsystem: Fatty Acid Metabolism